iRhto1108C (ranaabarghout/kinGEMs): Pentose phosphate pathway
Organism: an organism or community that the file does not name
12 reactions and 14 genes.
The model file names no subsystems; reactions are grouped by the subsystem or pathway that their identifiers have in BiGG, VMH, KEGG or MetaCyc, so a group may be only a fragment of its pathway.

1. sedoheptulose 1,7-bisphosphate D-glyceraldehyde-3-phosphate-lyase, EC 4.1.2.13
   sedoheptulose 1,7-bisphosphate <-> dihydroxyacetone phosphate + D-erythrose 4-phosphate  (cytoplasm)
   Genes: FBA1

2. transaldolase, EC 2.2.1.2
   glyceraldehyde 3-phosphate + sedoheptulose 7-phosphate <-> D-erythrose 4-phosphate + D-fructose 6-phosphate  (cytoplasm)
   Genes: TAL1

3. transketolase 2, EC 2.2.1.1
   D-erythrose 4-phosphate + D-xylulose 5-phosphate <-> D-fructose 6-phosphate + glyceraldehyde 3-phosphate  (cytoplasm)
   Genes: TKL1_rt

4. transketolase 1, EC 2.2.1.1
   ribose-5-phosphate + D-xylulose 5-phosphate <-> glyceraldehyde 3-phosphate + sedoheptulose 7-phosphate  (cytoplasm)
   Genes: TKL1_rt

5. sedoheptulose bisphosphatase, EC 3.1.3.11
   H2O + sedoheptulose 1,7-bisphosphate -> phosphate + sedoheptulose 7-phosphate  (cytoplasm)
   Genes: SHB17

6. 6-phosphogluconolactonase, EC 3.1.1.31
   6-O-phosphono-D-glucono-1,5-lactone + H2O -> 6-phospho-D-gluconate + H+  (cytoplasm)
   Genes: PGL1_rt

7. phosphogluconate dehydrogenase, EC 1.1.1.44
   6-phospho-D-gluconate + NADP(+) -> CO2 + NADPH + D-ribulose 5-phosphate  (cytoplasm)
   Genes: GND2 or GND2,GND1

8. ribose-5-phosphate isomerase, EC 5.3.1.6
   D-ribulose 5-phosphate <-> ribose-5-phosphate  (cytoplasm)
   Genes: RKI1

9. ribulose 5-phosphate 3-epimerase, EC 5.1.3.1
   D-ribulose 5-phosphate <-> D-xylulose 5-phosphate  (cytoplasm)
   Genes: RPE1 or RPE2_rt

10. phosphoketolase (xylulose 5-phosphate), EC 4.1.2.9
   phosphate + D-xylulose 5-phosphate -> Acetylphosphate + glyceraldehyde 3-phosphate + H2O  (cytoplasm)
   Genes: rt5014
   Note: reaction is in xu5p

11. beta-D-Glucose:NAD+ 1-oxoreductase
   beta-D-Glucose + NAD <-> Gluconolactone + H+ + NADH  (cytoplasm)
   Genes: rt5828 or rt0298

12. D-ribulokinase (D-ribulose), EC 2.7.1.47
   ATP + D-Ribulose -> ADP + H+ + D-ribulose 5-phosphate  (cytoplasm)
   Genes: rt6000